Organism: Saccharomyces cerevisiae
Category: Metabolic

Summary
The biosynthesis of cardiolipin (CL) begins in the endoplasmic reticulum. Glycerone phosphate interacts with an NADPH resulting in the release of NADP and glycerol 3-phosphate. Glycerol 3-phosphate reacts with glycerol-3-phosphate O-acyltransferase resulting in the release of 1-acyl-sn-glycerol 3-phosphate (lysophosphatidic acid or LysoPA). The resulting compound reacts with an acyl-CoA via lysophosphatidate acyltransferase, resulting in the release of a phosphatidic acid (PA or 1,2-diacyl-sn-glycerol 3-phosphate). Phosphatidic acid is transported to the mitochondrial outer membrane. Once in, it gets transported into the mitochondrial inner membrane. The phosphatidic acid reacts with cytidine triphosphate through a phosphatidate cytidyltransferase resulting in the release of a CDP-diacylglycerol (CDP-DG). The resulting compound reacts with a glycerol 3-phosphate through a CDP-diacylglycerol-glycerol-3-phosphate 3-phosphatidyltransferase resulting in the release of cytidine monophosphate and phosphatidylglycerophosphate (PGP). PGP reacts with phosphatidylglycerophosphatase GEP4 resulting in the release of phosphatidylglycerol (PG). PG reacts with a CDP-DG through a cardiolipin synthase resulting in the release of CL and cytidine monophosphate. Cardiolipin remodelling begins with the removal of an acyl chain to form 1-monolysocardiolipin (1-MLCL) via the lipase Cld1p. This is followed by the enzyme Taz1p transferring an acyl chain from a phospholipid (e.g. phosphatidylcholine) to reform cardiolipin.

Reactions
1. Hydrogen Ion + Glycerone phosphate + NADPH => NADP + Glycerol 3-phosphate
2. (2E)-Hexadecenoyl-CoA + Glycerol 3-phosphate => Coenzyme A + 1-palmitoylglycerol 3-phosphate; catalyst: Glycerol-3-phosphate O-acyltransferase (GPT2, SCT1)
3. Palmityl-CoA + 1-palmitoylglycerol 3-phosphate => Coenzyme A + PA(16:1(11Z)/18:1(11Z)); catalyst: oleoyl-CoA: lysophosphatidate acyltransferase (LOA1, ALE1, TGL4, SLC1, TGL5)
4. Transport: PA(16:1(11Z)/18:1(11Z)) [Mitochondrial Outer Membrane] => PA(16:1(11Z)/18:1(11Z)) [Inner Membrane]; transporter: Ups1/Mdm35p heterodimer (UPS1, MDM35)
5. Transport: PA(16:1(11Z)/18:1(11Z)) [Endoplasmic Reticulum] => PA(16:1(11Z)/18:1(11Z)) [Mitochondrial Outer Membrane]; transporter: ERMES COMPLEX (MMM1, MDM12, MDM10, MDM34)
6. PA(16:1(11Z)/18:1(11Z)) + Cytidine triphosphate + Hydrogen Ion => Pyrophosphate + CDP-DG(16:1(11Z)/18:1(11Z)); catalyst: Phosphatidate cytidylyltransferase (CDS1, TAM41); EC 2.7.7.41
7. Glycerol 3-phosphate + CDP-DG(16:1(11Z)/18:1(11Z)) => Cytidine monophosphate + Hydrogen Ion + PGP(16:1(11Z)/18:1(11Z)); catalyst: CDP-diacylglycerol--glycerol-3-phosphate 3-phosphatidyltransferase (PGS1); EC 2.7.8.5
8. Water + PGP(16:1(11Z)/18:1(11Z)) => PG(16:1(11Z)/18:1(11Z)) + Phosphate; catalyst: Phosphatidylglycerophosphatase GEP4, mitochondrial (GEP4); EC 3.1.3.27
9. PG(16:1(11Z)/18:1(11Z)) + CDP-DG(18:1(11Z)/20:1(13Z)) => Cytidine monophosphate + CL(16:1(11Z)/18:1(11Z)/18:1(11Z)/20:1(13Z)) + Hydrogen Ion; catalyst: Cardiolipin synthase (CMP-forming) (CRD1); EC 2.7.8.41
10. CL(16:1(11Z)/18:1(11Z)/18:1(11Z)/20:1(13Z)) => CL(16:1(11Z)/18:1(11Z)/18:1(11Z)/20:1(13Z)) (the change is not specified)
11. CL(16:1(11Z)/18:1(11Z)/18:1(11Z)/20:1(13Z)) => 1-MLCL(0:0/16:0/16:0/16:0); catalyst: lipase Cldp1 (CENPK1137D_3078)
12. 1-MLCL(0:0/16:0/16:0/16:0) => 2-MLCL(16:0/16:0/16:0/0:0)
13. 2-MLCL(16:0/16:0/16:0/0:0) => 2-MLCL(16:0/16:0/16:0/0:0) (the change is not specified)
14. 2-MLCL(16:0/16:0/16:0/0:0) => CL(16:1(11Z)/18:1(11Z)/18:1(11Z)/20:1(13Z)); catalyst: transacylase Taz1p (CENPK1137D_1833)

Proteins
Glycerol-3-phosphate O-acyltransferase 2 (GPT2, P36148); Glycerol-3-phosphate O-acyltransferase 1 (SCT1, P32784); acyl-CoA:lyso-phospholipid acyltransferase (ALE1, Q08548); Probable 1-acyl-sn-glycerol-3-phosphate acyltransferase (SLC1, P33333); Lipase 4 (TGL4, P36165); Lysophosphatidic acid:oleoyl-CoA acyltransferase 1 (LOA1, Q06508); Lipase 5 (TGL5, Q12043); CDP-diacylglycerol--glycerol-3-phosphate 3-phosphatidyltransferase (PGS1, P25578); Phosphatidate cytidylyltransferase, mitochondrial (TAM41, P53230); Phosphatidylglycerophosphatase GEP4, mitochondrial (GEP4, P38812); Protein UPS1, mitochondrial (UPS1, Q05776); Mitochondrial distribution and morphology protein 34 (MDM34, P53083); Phosphatidate cytidylyltransferase (CDS1, P38221); Mitochondrial distribution and morphology protein 35 (MDM35, O60200); Maintenance of mitochondrial morphology protein 1 (MMM1, P41800); Mitochondrial distribution and morphology protein 10 (MDM10, P18409); Mitochondrial distribution and morphology protein 12 (MDM12, Q92328); Cardiolipin synthase (CMP-forming) (CRD1, Q07560); lipase Cldp1 (CENPK1137D_3078, N1P9W4); transacylase Taz1p (CENPK1137D_1833, N1NWI7)

Metabolites
(2E)-Hexadecenoyl-CoA; 1-MLCL(0:0/16:0/16:0/16:0); 1-palmitoylglycerol 3-phosphate; 2-MLCL(16:0/16:0/16:0/0:0); CDP-DG(16:1(11Z)/18:1(11Z)); CDP-DG(18:1(11Z)/20:1(13Z)); CL(16:1(11Z)/18:1(11Z)/18:1(11Z)/20:1(13Z)); Coenzyme A; Cytidine monophosphate; Cytidine triphosphate; Glycerol 3-phosphate; Glycerone phosphate; Hydrogen Ion; NADP; NADPH; PA(16:1(11Z)/18:1(11Z)); PG(16:1(11Z)/18:1(11Z)); PGP(16:1(11Z)/18:1(11Z)); Palmityl-CoA; Phosphate; Pyrophosphate; Water

References
PMID 24184646

Pathway: Cardiolipin Biosynthesis CL(16:1(11Z)/18:1(11Z)/18:1(11Z)/20:1(13Z)) (SMP0011898, PW012756)